AGORA2 Bacteroides dorei CL02T12C06: Arginine and proline metabolism
Organism: Bacteroides dorei CL02T12C06
32 reactions and 44 genes.

reaction | equation | compartment | EC | gene rule | PMID
1P4H2CBXLAH: 1-Pyrroline-4-hydroxy-2-carboxylate aminohydrolase (decyclizing) | 1-Pyrroline-4-hydroxy-2-carboxylate + H2O + H+ <-> 2,5-Dioxopentanoate + Ammonium | cytosol | 3.5.4.22 | HMPREF1064_RS15930 | -
5APTLPO: 5-Aminopentanoate:lipoate oxidoreductase (cyclizing) | 5-Aminopentanoate + Lipoate <-> dihydrolipoate + H+ + D-proline | cytosol | 1.4.1.12, 1.21.4.1 | GKD17_RS02020 [WP_007831351.1] | -
5DOAN: 5-deoxyadenosine nuclosidase | 5-Deoxyadenosine + H2O -> 5-deoxyribose + Adenine | cytosol | - | - | -
ACOCT: N-acetylornithine carbamoyltransferase | N(2)-acetyl-L-ornithine + Carbamoyl phosphate -> N-Acetyl-L-citrulline + phosphate | cytosol | 2.1.3.9 | GKD17_RS04980 [WP_007837185.1] or WP_007846888.1 or GKD17_RS18055 [WP_007830962.1] or GKD17_RS11160 [WP_007835526.1] or HMPREF1064_RS20070 or WP_007849019.1 | -
ACOTA: acetylornithine transaminase | N(2)-acetyl-L-ornithine + 2-Oxoglutarate <-> 2-acetamido-5-oxopentanoate + L-glutamate | cytosol | 2.6.1.11 | 997876.3.4378_7.peg | -
DAPNTAKGAT: 2,5-Diaminopentanoate:2-oxoglutarate aminotransferase | 2-Oxoglutarate + Ornithine <-> 5-amino-2-oxopentanoic acid + L-glutamate | cytosol | - | WP_007844931.1 | -
GLU5K: glutamate 5-kinase | ATP + L-glutamate -> ADP + L-Glutamate 5-phosphate | cytosol | 2.7.2.11 | 997876.3.4350.peg | -
G5SDr: Glutamate-5-semialdehyde dehydrogenase, reversible | L-Glutamate 5-phosphate + H+ + NADPH <-> L-Glutamate 5-semialdehyde + NADP+ + phosphate | cytosol | 1.2.1.41 | 997876.3.4349.peg | -
ORNTAC: ornithine transacetylase | N(2)-acetyl-L-ornithine + L-glutamate <-> N-acetyl-L-glutamate(2-) + Ornithine | cytosol | 2.3.1.35 | 997876.3.3213_17.peg | -
ACGK: acetylglutamate kinase | N-acetyl-L-glutamate(2-) + ATP -> N-acetyl-L-gamma-glutamyl phosphate(3-) + ADP | cytosol | 2.7.2.8 | (argB [WP_007834611.1] or HMPREF1064_RS18525) or (HMPREF1064_RS18525 or argB [WP_007834611.1]) | -
ARGAMDTR: L-Arginine:glycine amidinotransferase | 4-Aminobutanoate + L-arginine <-> 4-Guanidinobutanoate + Ornithine | cytosol | - | HMPREF1064_RS08745 | -
ORNTA: ornithine transaminase | 2-Oxoglutarate + Ornithine -> L-Glutamate 5-semialdehyde + L-glutamate | cytosol | 2.6.1.13 | HMPREF1064_RS19620 | -
AMID: amidase | 4-Guanidinobutanamide + H2O -> 4-Guanidinobutanoate + Ammonium | cytosol | 3.5.1.4 | HMPREF1064_RS19890 or HMPREF1064_RS09400 | -
AMID2: amidase | H2O + 2-Phenylacetamide -> Ammonium + phenylacetate | cytosol | 3.5.1.4 | HMPREF1064_RS09400 or HMPREF1064_RS19890 | -
AMID4: amidase | Acetamide + H2O -> Acetate + Ammonium | cytosol | 3.5.1.4 | HMPREF1064_RS19890 or HMPREF1064_RS09400 | -
AMID5: amidase | Acrylamide + H2O -> acrylate + Ammonium | cytosol | 3.5.1.4 | HMPREF1064_RS09400 or HMPREF1064_RS19890 | -
ARGDC: arginine decarboxylase | L-arginine + H+ -> agmatinium(2+) + CO2 | cytosol | 4.1.1.19 | HMPREF1064_RS18520 or speA [WP_005838815.1] or GKD17_RS17870 [WP_007831068.1] | -
AGMD: Agmantine deiminase | agmatinium(2+) + H2O -> N-Carbamoylputrescine + Ammonium | cytosol | 3.5.3.12 | WP_032943097.1 or HMPREF1064_RS09395 | -
CRTNIH: Creatinine iminohydrolase | creatinine + H2O + H+ <-> N-Methylhydantoin + Ammonium | cytosol | - | HMPREF1064_RS14410 | -
EHGLAT: L-Erythro-4-Hydroxyglutamate:2-Oxoglutarate Aminotransferase | 2-Oxoglutarate + erythro-4-hydroxy-L-glutamate(1-) -> 4-hydroxy-2-oxoglutarate(2-) + L-glutamate | cytosol | 2.6.1.1 | HMPREF1064_RS19905 or GKD17_RS14435 [WP_007832590.1] or HMPREF1064_RS12110 or GKD17_RS16905 [WP_007846017.1] or HMPREF1064_RS01945 or HMPREF1064_RS14415 | -
DDPGA: 2-dehydro-3-deoxy-phosphogluconate aldolase | 4-hydroxy-2-oxoglutarate(2-) <-> glyoxylate + Pyruvate | cytosol | 4.1.2.14 | (HMPREF1064_RS07240 and HMPREF1064_RS07240) or HMPREF1064_RS07240 | -
GGGABADr: gamma-glutamyl-gamma aminobutyric acid dehydrogenase | gamma-glutamyl-gamma-butyraldehyde + H2O + NADP+ <-> gamma-glutamyl-gamma aminobutyric acid + 2 H+ + NADPH | cytosol | 1.2.1.- | HMPREF1064_RS14770 or WP_007845942.1 | -
GGGABARr: Gamma-glutamyl-gamma aminobutyric acid dehydrogenase, NAD | gamma-glutamyl-gamma-butyraldehyde + H2O + NAD+ <-> gamma-glutamyl-gamma aminobutyric acid + 2 H+ + NADH | cytosol | 1.2.1.- | HMPREF1064_RS14770 or WP_007845942.1 | -
GSPMDS: Glutathionylspermidine synthetase | ATP + Reduced glutathione + Spermidine -> ADP + Glutathionylspermidine + H+ + phosphate | cytosol | 6.3.1.8 | GKD17_RS12625 [WP_007835023.1] | -
MBPAOMT: S-Adenosyl-L-methionine:[myelin-basic-protein]-arginine N-omega methyltransferase | S-Adenosyl-L-methionine + [Myeline basic protein] L-arginine <-> S-Adenosyl-L-homocysteine + H+ + [Myeline basic protein] N(omega)-methyl-L-arginine | cytosol | - | GKD17_RS08885 [WP_007844869.1] or WP_007845219.1 | -
MTAN: methylthioadenosine nucleosidase | 5-Methylthioadenosine + H2O -> 5-Methylthio-D-ribose + Adenine | cytosol | 3.2.2.16 | HMPREF1064_RS16085 and (WP_007848180.1 or HMPREF1064_RS16085) | -
P5CRyr: L-ProlineNADP+ 5-oxidoreductase | NADP+ + L-proline <-> 1-Pyrroline-5-carboxylate + 2 H+ + NADPH | cytosol | 1.5.1.2 | proC [WP_007832942.1] or HMPREF1064_RS04980 | -
PRO1x: L-ProlineNAD+ 5-Oxidoreductase | NAD+ + L-proline -> 1-Pyrroline-5-carboxylate + 2 H+ + NADH | cytosol | 1.5.1.2, 1.5.99.8 | proC [WP_007832942.1] or HMPREF1064_RS04980 | -
PROD2: Proline Dehydrogenase | FAD + L-proline -> 1-Pyrroline-5-carboxylate + FADH2 + H+ | cytosol | 1.5.-.-, 1.5.99.8 | HMPREF1064_RS24575 | -
PROD3: Proline dehydrogenase (trans-4-Hydroxy-L-proline) | trans-4-hydroxy-L-proline + FAD <-> L-1-Pyrroline-3-hydroxy-5-carboxylate + FADH2 + H+ | cytosol | 1.5.99.8 | HMPREF1064_RS24575 | -
PSCNABT: Spermidine:putrescine 4-aminobutyltransferase | Putrescine + Spermidine <-> trimethylenediaminium + Homospermidine | cytosol | - | WP_007848319.1 or GKD17_RS08015 [WP_007843825.1] | -
UREA: urease | H2O + 2 H+ + Urea -> CO2 + 2 Ammonium | cytosol | 3.5.1.5 | HMPREF1064_RS09400 | -